AGORA2 Escherichia coli PCN033: Pyruvate metabolism
Organism: Escherichia coli PCN033
24 reactions and 37 genes.

1. acetaldehyde dehydrogenase (acetylating), EC 1.2.1.10
   Acetaldehyde + CoA + NAD+ <=> Acetyl-CoA + H+ + NADH  (cytosol)
   Genes: PPECC33_RS06600 or PPECC33_RS12980

2. Acetyl-CoA:carbon-dioxide ligase (ADP-forming), EC 6.4.1.2
   Acetyl-CoA + Carboxybiotin-carboxyl-carrier protein => Holocarboxylase (biotin covalent bound to Lys residue of apoC) + Malonyl-CoA  (cytosol)
   Genes: PPECC33_RS00960 and PPECC33_RS12410

3. Pyruvate-flavodoxin oxidoreductase (EC 1.2.7.-), EC 1.2.7.1
   Acetyl-CoA + CO2 + Reduced ferredoxin <=> CoA + Oxidized ferredoxin + H+ + Pyruvate  (cytosol)
   Genes: PPECC33_RS07555

4. D-Lactate Dehydrogenase, EC 1.1.1.28
   D-lactate + NAD+ <=> H+ + NADH + Pyruvate  (cytosol)
   Genes: PPECC33_RS07570 or PPECC33_RS11495

5. pyruvate formate lyase, EC 2.3.1.54
   CoA + Pyruvate => Acetyl-CoA + Formate  (cytosol)
   Genes: (PPECC33_RS17125 or PPECC33_RS04275 or PPECC33_RS04970 or PPECC33_RS21800) or (PPECC33_RS21805 or PPECC33_RS04965 or PPECC33_RS04280)

6. phosphotransacetylase, EC 2.3.1.8
   Acetyl-CoA + phosphate <=> Acetyl phosphate + CoA  (cytosol)
   Genes: PPECC33_RS12315

7. acetate kinase, EC 2.7.2.1
   Acetate + ATP <=> Acetyl phosphate + ADP  (cytosol)
   Genes: PPECC33_RS12310 or PPECC33_RS17130

8. acylphosphatase (2), EC 3.6.1.7
   Acetyl phosphate + H2O => Acetate + H+ + phosphate  (cytosol)
   Genes: PPECC33_RS05325

9. Formate-hydrogen lyase, EC 1.2.1.2, 1.12.1.2
   Formate + H+ => CO2 + Hydrogen  (cytosol)

10. pyruvate oxidase, EC 1.2.2.2
   H2O + Pyruvate + Ubiquinone-8 => Acetate + CO2 + Ubiquinol-8  (cytosol)
   Genes: PPECC33_RS04535

11. 2-Oxogluterate synthase, EC 1.2.4.2, 1.8.1.4, 2.3.1.61
   CO2 + NADH + Succinyl-CoA => 2-Oxoglutarate + CoA + NAD+  (cytosol)
   Genes: PPECC33_RS03690 or PPECC33_RS03695

12. alcohol dehydrogenase (glycerol), EC 1.1.1.1
   D-Glyceraldehyde + H+ + NADH <=> Glycerol + NAD+  (cytosol)
   Genes: PPECC33_RS21225 or PPECC33_RS23590 or PPECC33_RS08040 or PPECC33_RS06600 or PPECC33_RS01900 or PPECC33_RS19600

13. Lactaldehyde Dehydrogenase, EC 1.2.1.22
   H2O + (S)-lactaldehyde + NAD+ => 2 H+ + L-lactate + NADH  (cytosol)
   Genes: PPECC33_RS19595 or PPECC33_RS07725

14. L-Lactate dehydrogenase, irreversible
   2 Ferricytochrome c + L-lactate => 2 Ferrocytochrome C + 2 H+ + Pyruvate  (cytosol)
   Genes: PPECC33_RS19725

15. L-Lactate dehydrogenase (ubiquinone), EC 1.1.2.3
   L-lactate + Ubiquinone-8 => Pyruvate + Ubiquinol-8  (cytosol)
   Genes: PPECC33_RS19725

16. L-Lactate dehydrogenase (menaquinone), EC 1.1.2.3
   L-lactate + Menaquinone 8 => Menaquinol 8 + Pyruvate  (cytosol)
   Genes: PPECC33_RS19725

17. Malic Enzyme (NADP), EC 1.1.1.40
   L-malate + NADP+ => CO2 + NADPH + Pyruvate  (cytosol)
   Genes: PPECC33_RS13020

18. phosphoenolpyruvate carboxylase, reversible, EC 4.1.1.31
   H+ + Oxaloacetate + phosphate <=> CO2 + H2O + Phosphoenolpyruvate  (cytosol)
   Genes: PPECC33_RS21825

19. Dihydroxyacetone phosphotransferase, EC 2.7.1.121
   glycerone + Phosphoenolpyruvate => Dihydroxyacetone phosphate + Pyruvate  (cytosol)
   Genes: PPECC33_RS06375 or PPECC33_RS06375 or PPECC33_RS06375 or PPECC33_RS06380 or PPECC33_RS06375 or PPECC33_RS06385

20. Methylglyoxal Synthase, EC 4.2.3.3
   Dihydroxyacetone phosphate => methylglyoxal + phosphate  (cytosol)
   Genes: PPECC33_RS05295

21. Lactoylglutathione Lyase, EC 4.4.1.5
   Reduced glutathione + methylglyoxal => (R)-S-lactoylglutathionate(1-)  (cytosol)
   Genes: PPECC33_RS08920

22. Hydroxyacylglutathione Hydrolase, EC 3.1.2.6
   H2O + (R)-S-lactoylglutathionate(1-) => Reduced glutathione + H+ + D-lactate  (cytosol)
   Genes: PPECC33_RS01100

23. D-Lactate dehydrogenase irreversible, EC 1.1.2.4, 1.1.2.5
   2 Ferricytochrome c + D-lactate => 2 Ferrocytochrome C + 2 H+ + Pyruvate  (cytosol)
   Genes: PPECC33_RS07570 or PPECC33_RS11495

24. D-lactate dehydrogenase, EC 1.1.2.4
   D-lactate + Ubiquinone-8 => Pyruvate + Ubiquinol-8  (cytosol)
   Genes: PPECC33_RS07570 or PPECC33_RS11495